One subsystem of L_acidophilus_La_14 (BioSystemsUM/lab_models), a genome-scale metabolic model of an organism or community that the file does not name: 3 reactions and 12 genes.
The model file names no subsystems; reactions are grouped by the subsystem or pathway that their identifiers have in BiGG, VMH, KEGG or MetaCyc, so a group may be only a fragment of its pathway.

1. Glutaminase, EC 1.4.1.13, 1.4.7.1, 3.5.1.2
   L-Glutamine + H2O => Ammonium + L-Glutamate  (cytoplasm)
   Genes: LA14_1161 or LA14_1377 or LA14_1066 or LA14_0158 or LA14_0239 or LA14_1549 or LA14_0155 or LA14_1160 or LA14_1378 or LA14_0229

2. Glutamine synthetase, EC 6.3.1.2
   Ammonium + ATP + L-Glutamate => ADP + L-Glutamine + H+ + Phosphate  (cytoplasm)
   Genes: LA14_1495

3. Glutamyl-tRNA(Gln) amidotransferase, EC 6.3.5.7
   ATP + L-Glutamine + L-Glutamyl-tRNA(Gln) + H2O => ADP + L-Glutaminyl-tRNA(Gln) + L-Glutamate + H+ + Phosphate  (cytoplasm)
   Genes: LA14_0560

Genes: LA14_1161, LA14_1377, LA14_1066, LA14_0158, LA14_0239, LA14_1549, LA14_0155, LA14_1160, LA14_1378, LA14_0229, LA14_1495, LA14_0560

Subsystem: Glutamate metabolism